Phenylalanine, tyrosine and tryptophan biosynthesis in Gardnerella pickettii 00703C2mash
Subsystem of 698959.3 (emmamglass/bacterialvaginosis_interactions), a genome-scale metabolic model of Gardnerella pickettii 00703C2mash. It holds 14 reactions and 15 genes.
The model file names no subsystems; reactions are grouped by the subsystem or pathway that their identifiers have in BiGG, VMH, KEGG or MetaCyc, so a group may be only a fragment of its pathway.
Gene identifiers with a prefix, such as gvg:HMPREF0421_20347, appear to be sequence matches in KEGG and can belong to other species.

- Phosphoenolpyruvate + H2O + D-Erythrose4-phosphate → DAHP + Phosphate in the cytosol. Dahpsyn-Rxn.N (EC 2.5.1.54, 4.1.2.15), encoded by gvg:HMPREF0421_20347.
- DAHP → 5-Dehydroquinate + Phosphate in the cytosol. 3-Dehydroquinate-Synthase-Rxn.D (EC 4.2.3.4), encoded by gvg:HMPREF0421_21086.
- 5-Dehydroquinate ⇌ H2O + 3-Dehydroshikimate in the cytosol. 3-DEHYDROQUINATE-DEHYDRATASE-RXN (EC 4.2.1.10), encoded by gvh:HMPREF9231_0451.
- Shikimate + NADP ⇌ 3-Dehydroshikimate + NADPH + H+ in the cytosol. Shikimate 5-Dehydrogenase (EC 1.1.1.25, 1.1.1.282), encoded by gvh:HMPREF9231_0799.
- Pretyrosine + H+ → L-Phenylalanine + H2O + CO2 in the cytosol. L-Arogenate hydro-lyase (decarboxylating) (EC 4.2.1.51, 4.2.1.91), encoded by bbay:A4V04_08065 or vow:A9237_17550 or gvh:HMPREF9231_0415 or exm:U719_06275 or vbr:A6E01_16510.
- Anthranilate + PRPP → N-5-phosphoribosyl-anthranilate + PPi + H+ in the cytosol. ANPRT (EC 2.4.2.18), encoded by daa:AKL17_1428.
- N-5-phosphoribosyl-anthranilate ⇌ 1-(2-carboxyphenylamino)-1-deoxyribulose 5-phosphate in the cytosol. Pra Isomerase (EC 5.3.1.24), encoded by arf:AR1Y2_1678.
- H+ + 1-(2-carboxyphenylamino)-1-deoxyribulose 5-phosphate → H2O + CO2 + Indoleglycerol phosphate in the cytosol. 1-(2-Carboxyphenylamino)-1-deoxy-D-ribulose-5-phosphate (EC 4.1.1.48), no gene assigned.
- ATP + Shikimate ⇌ ADP + H+ + 3-phosphoshikimate in the cytosol. ATP:shikimate 3-phosphotransferase (EC 2.7.1.71), encoded by gvg:HMPREF0421_21086.
- 3-phosphoshikimate + Phosphoenolpyruvate → 5-O--1-Carboxyvinyl-3-phosphoshikimate + Phosphate in the cytosol. 3-Phosphoshikimate 1-Carboxyvinyltransferase (EC 2.5.1.19), encoded by gvh:HMPREF9231_0977.
- 5-O--1-Carboxyvinyl-3-phosphoshikimate → Chorismate + Phosphate in the cytosol. Chorismate Synthase (EC 4.2.3.5), encoded by gvh:HMPREF9231_0449.
- Chorismate → Prephenate in the cytosol. Chorismate Mutase (EC 5.4.99.5), encoded by gvh:HMPREF9231_0415 or gvh:HMPREF9231_1339.
- Prephenate + NAD → p-hydroxyphenylpyruvate + NADH + CO2 in the cytosol. Prephenate Dehydrogenase (EC 1.3.1.12), encoded by gvg:HMPREF0421_21121.
- H+ + Prephenate → Phenylpyruvate + H2O + CO2 in the cytosol. Prephenate Dehydratase (EC 4.2.1.51, 4.2.1.91), encoded by bbay:A4V04_08065 or vow:A9237_17550 or gvh:HMPREF9231_0415 or exm:U719_06275 or vbr:A6E01_16510.